Degradation of aromatic compounds - Bidens hawaiensis
KEGG pathway bhw01220
Organism: Bidens hawaiensis (Eukaryotes > Plants > Eudicots > Daisy family)
Derived from the reference map by orthology, which does not show that the pathway is active here.
Only part of this genome's gene assignments is listed here.
Class: Pathway map

[Reactions]
- 6-Hydroxyhexanoic acid => Adipate semialdehyde. 6-Hydroxyhexanoic acid + NADP+ <=> Adipate semialdehyde + NADPH + H+ (R05231, EC 1.1.1.2). Catalysed by alcohol dehydrogenase (NADP+): 143564508, 143598520, 143600196, 143617055, 143617576.
